Glycolysis / Gluconeogenesis in Campylobacter jejuni subsp jejuni NCTC 11168 ATCC 700819
Subsystem of EMBL GEMs Campylobacter jejuni subsp jejuni NCTC 11168 ATCC 700819, a genome-scale metabolic model of Campylobacter jejuni subsp jejuni NCTC 11168 ATCC 700819. It holds 13 reactions and 12 genes.
The model file names no subsystems; reactions are grouped by the subsystem or pathway that their identifiers have in BiGG, VMH, KEGG or MetaCyc, so a group may be only a fragment of its pathway.

- Ethanol + NADP+ ⇌ Acetaldehyde + H+ + NADPH in the cytosol. Alcohol dehydrogenase (ethanol, NADP) (EC 1.1.1.1, 1.1.1.184, 1.1.1.2), encoded by YP_002344920.1.
- D-Glycerate 2-phosphate ⇌ H2O + Phosphoenolpyruvate in the cytosol. Enolase (EC 4.2.1.11), encoded by YP_002345040.1.
- ADP + H+ + Phosphoenolpyruvate → ATP + Pyruvate in the cytosol. Pyruvate kinase (EC 2.7.1.40), encoded by YP_002343829.1.
- L-Lactate + NAD+ ⇌ H+ + NADH + Pyruvate in the cytosol. L-lactate dehydrogenase (EC 1.1.1.27), encoded by YP_002344558.1.
- ATP + H2O + Pyruvate → AMP + 2 H+ + Phosphoenolpyruvate + Phosphate in the cytosol. Phosphoenolpyruvate synthase (EC 2.7.9.2), encoded by YP_002344801.1.
- D-Fructose 1,6-bisphosphate ⇌ Dihydroxyacetone phosphate + Glyceraldehyde 3-phosphate in the cytosol. Fructose-bisphosphate aldolase (EC 4.1.2.13), encoded by YP_002344027.1.
- Dihydroxyacetone phosphate ⇌ Glyceraldehyde 3-phosphate in the cytosol. Triose-phosphate isomerase (EC 5.3.1.1), encoded by YP_002344784.1.
- Glyceraldehyde 3-phosphate + NAD+ + Phosphate ⇌ 3-Phospho-D-glyceroyl phosphate + H+ + NADH in the cytosol. Glyceraldehyde-3-phosphate dehydrogenase (EC 1.2.1.59), encoded by YP_002344786.1.
- 3-Phospho-D-glyceroyl phosphate + H+ + NADPH → Glyceraldehyde 3-phosphate + NADP+ + Phosphate in the cytosol. Glyceraldehyde-3-phosphate dehydrogenase (NAD(P)+) (phosphorylating) (EC 1.2.1.59), encoded by YP_002344786.1.
- 3-Phospho-D-glycerate + ATP ⇌ 3-Phospho-D-glyceroyl phosphate + ADP in the cytosol. Phosphoglycerate kinase (EC 2.7.2.3), encoded by YP_002344785.1.
- D-Fructose 1,6-bisphosphate + H2O → D-Fructose 6-phosphate + Phosphate in the cytosol. Fructose-bisphosphatase (EC 3.1.3.11), encoded by YP_002344247.1.
- D-Glucose 6-phosphate ⇌ D-Fructose 6-phosphate in the cytosol. Glucose-6-phosphate isomerase (EC 5.3.1.9), encoded by YP_002344907.1.
- D-Glycerate 2-phosphate ⇌ 3-Phospho-D-glycerate in the cytosol. Phosphoglycerate mutase (EC 5.4.2.12), encoded by YP_002343871.1.

Genes: YP_002344920.1, YP_002345040.1, YP_002344027.1, YP_002344247.1, YP_002344786.1, YP_002344558.1, YP_002344907.1, YP_002344785.1, YP_002343871.1, YP_002344801.1, YP_002343829.1, YP_002344784.1